Cardiolipin Biosynthesis CL(11:0/i-17:0/i-17:0/24:0) (SMP0615303)

Organism: Rattus norvegicus
Category: Metabolite Pathway / Metabolic
Propagated by homology from SMP0188501

Description:
Cardiolipin (CL) is an important component of the inner mitochondrial membrane where it constitutes about 20% of the total lipid composition. It is essential for the optimal function of numerous enzymes that are involved in mitochondrial energy metabolism (Wikipedia). Cardiolipin biosynthesis occurs mainly in the mitochondria, but there also exists an alternative synthesis route for CDP-diacylglycerol that takes place in the endoplasmic reticulum. This second route may supplement this pathway. All membrane-localized enzymes are coloured dark green in the image. First, dihydroxyacetone phosphate (or glycerone phosphate) from glycolysis is used by the cytosolic enzyme glycerol-3-phosphate dehydrogenase [NAD(+)] to synthesize sn-glycerol 3-phosphate. Second, the mitochondrial outer membrane enzyme glycerol-3-phosphate acyltransferase esterifies an acyl-group to the sn-1 position of sn-glycerol 3-phosphate to form 1-acyl-sn-glycerol 3-phosphate (lysophosphatidic acid or LPA). Third, the enzyme 1-acyl-sn-glycerol-3-phosphate acyltransferase converts LPA into phosphatidic acid (PA or 1,2-diacyl-sn-glycerol 3-phosphate) by esterifying an acyl-group to the sn-2 position of the glycerol backbone. PA is then transferred to the inner mitochondrial membrane to continue cardiolipin synthesis. Fourth, magnesium-dependent phosphatidate cytidylyltransferase catalyzes the conversion of PA into CDP-diacylglycerol. Fifth, CDP-diacylglycerol--glycerol-3-phosphate 3-phosphatidyltransferase synthesizes phosphatidylglycerophosphate (PGP). Sixth, phosphatidylglycerophosphatase and protein-tyrosine phosphatase dephosphorylates PGP to form phosphatidylglycerol (PG). Last, cardiolipin synthase catalyzes the synthesis of cardiolipin by transferring a phosphatidyl group from a second CDP-diacylglycerol to PG. It requires a divalent metal cation cofactor.

References:
PMID 15057822, PMID 22673903, PMID 15489334, PMID 15632090